Cardiolipin Biosynthesis CL(i-12:0/i-14:0/i-15:0/18:0) (SMP0560747)

Organism: Bos taurus
Category: Metabolite Pathway / Metabolic
Propagated by homology from SMP0390450

Summary
Cardiolipin (CL) is an important component of the inner mitochondrial membrane where it constitutes about 20% of the total lipid composition. It is essential for the optimal function of numerous enzymes that are involved in mitochondrial energy metabolism (Wikipedia). Cardiolipin biosynthesis occurs mainly in the mitochondria, but there also exists an alternative synthesis route for CDP-diacylglycerol that takes place in the endoplasmic reticulum. This second route may supplement this pathway. All membrane-localized enzymes are coloured dark green in the image. First, dihydroxyacetone phosphate (or glycerone phosphate) from glycolysis is used by the cytosolic enzyme glycerol-3-phosphate dehydrogenase [NAD(+)] to synthesize sn-glycerol 3-phosphate. Second, the mitochondrial outer membrane enzyme glycerol-3-phosphate acyltransferase esterifies an acyl-group to the sn-1 position of sn-glycerol 3-phosphate to form 1-acyl-sn-glycerol 3-phosphate (lysophosphatidic acid or LPA). Third, the enzyme 1-acyl-sn-glycerol-3-phosphate acyltransferase converts LPA into phosphatidic acid (PA or 1,2-diacyl-sn-glycerol 3-phosphate) by esterifying an acyl-group to the sn-2 position of the glycerol backbone. PA is then transferred to the inner mitochondrial membrane to continue cardiolipin synthesis. Fourth, magnesium-dependent phosphatidate cytidylyltransferase catalyzes the conversion of PA into CDP-diacylglycerol. Fifth, CDP-diacylglycerol--glycerol-3-phosphate 3-phosphatidyltransferase synthesizes phosphatidylglycerophosphate (PGP). Sixth, phosphatidylglycerophosphatase and protein-tyrosine phosphatase dephosphorylates PGP to form phosphatidylglycerol (PG). Last, cardiolipin synthase catalyzes the synthesis of cardiolipin by transferring a phosphatidyl group from a second CDP-diacylglycerol to PG. It requires a divalent metal cation cofactor.

Proteins
Glycerol-3-phosphate dehydrogenase [NAD(+)], cytoplasmic (GPD1, Q5EA88); Glycerol-3-phosphate dehydrogenase [NAD(+)], cytoplasmic (GPD1, Q2HJE6); Phosphatidate cytidylyltransferase 2 (CDS2, A0JNC1); CDP-diacylglycerol--glycerol-3-phosphate 3-phosphatidyltransferase, mitochondrial (PGS1, Q2KJ28); Glycerol-3-phosphate acyltransferase; 1-Acyl-sn-glycerol-3-phosphate acyltransferase epsilon; Phosphatidylglycerophosphatase and protein-tyrosine phosphatase 1; Cardiolipin synthase

Genes in the diagram
GPAM, AGPAT4, PTPMT1, CRLS1

Metabolites
CDP-DG(i-12:0/i-14:0); Coenzyme A; Cytidine monophosphate; Cytidine triphosphate; Dihydroxyacetone phosphate; Glycerol 3-phosphate; Hydrogen Ion; Isododecanoyl-CoA; Isotetradecanoyl-CoA; LysoPA(i-12:0/0:0); NAD; NADH; PA(i-12:0/i-14:0); PG(16:0/16:0); PGP(i-12:0/i-14:0); Phosphate; Pyrophosphate; Water

Reactions among these elements
1. Dihydroxyacetone phosphate + NADH => Glycerol 3-phosphate + NAD; catalysed by Glycerol-3-phosphate dehydrogenase [NAD(+)], cytoplasmic (GPD1)
2. Isododecanoyl-CoA + Glycerol 3-phosphate => Coenzyme A + LysoPA(i-12:0/0:0); catalysed by Glycerol-3-phosphate acyltransferase
3. LysoPA(i-12:0/0:0) + Isotetradecanoyl-CoA => PA(i-12:0/i-14:0) + Coenzyme A; catalysed by 1-Acyl-sn-glycerol-3-phosphate acyltransferase epsilon
4. Cytidine triphosphate + PA(i-12:0/i-14:0) => Pyrophosphate + CDP-DG(i-12:0/i-14:0); catalysed by Phosphatidate cytidylyltransferase 2
5. CDP-DG(i-12:0/i-14:0) + Glycerol 3-phosphate => PGP(i-12:0/i-14:0) + Cytidine monophosphate; catalysed by CDP-diacylglycerol--glycerol-3-phosphate 3-phosphatidyltransferase, mitochondrial

References
PMID 16305752, PMID 16276094, PMID 19393038